Flavonoid, isoflavonoid, and polyphenol metabolism in Enterococcus faecalis ERV25
Subsystem of AGORA2 Enterococcus faecalis ERV25, a genome-scale metabolic model of Enterococcus faecalis ERV25, version 2.01. It holds 18 reactions and 19 genes.

reaction | equation | compartment | EC | gene rule | PMID
AMZMT: S-Adenosyl-L-methionine:zymosterol C-methyltransferase | S-Adenosyl-L-methionine + zymosterol ⇌ S-Adenosyl-L-homocysteine + Fecosterol + H+ | cytosol | - | WP_002357569.1 or HMPREF1331_RS11845 or WP_000282655.1 or HMPREF1331_RS07390 | -
CARTNLMT: S-Adenosyl-L-methionine: Cycloartenol Methyltransferase | S-Adenosyl-L-methionine + Cycloartenol ⇌ 24-Methylenecycloartanol + S-Adenosyl-L-homocysteine + H+ | cytosol | - | HMPREF1331_RS07390 or WP_002357569.1 or WP_000282655.1 or HMPREF1331_RS11845 | -
MDHHTMT: S-adenosyl-L-methionine:16-methoxy-2,3-dihydro-3-hydroxytabersonine N-methyltransferase | 16-Methoxy-2,3-dihydro-3-hydroxytabersonine + S-Adenosyl-L-methionine ⇌ S-Adenosyl-L-homocysteine + Deacetoxyvindoline + H+ | cytosol | - | HMPREF1331_RS13085 or WP_002287874.1 | -
SMTHFMT: S-Adenosyl-L-methionine:5,7,4-trihydroxyflavone 4-O-methyltransferase | S-Adenosyl-L-methionine + Apigenin ⇌ Acacetin + S-Adenosyl-L-homocysteine + H+ | cytosol | - | HMPREF1331_RS16410 or WP_002391607.1 | -
DOLH: Deoxylimonate A-ring-lactonohydrolase | Deoxylimonate + H2O ⇌ Deoxylimononic acid D-ring-lactone + H+ | cytosol | - | HMPREF1331_RS18195 | -
HCCOAHCLT: hydroxycinnamoyl-CoA:anthocyanidin 3,5-diglucoside 5-O-glucoside-6-O-hydroxycinnamoyltransferase | Caffeoyl-CoA + Pelargonidin 3,5-di-beta-D-glucoside ⇌ CoA + H+ + Pelargonidin 3-glucoside 5-caffeoylglucoside | cytosol | - | HMPREF1331_RS13725 | -
HCCOAHCMLT: hydroxycinnamoyl-CoA:anthocyanidin 3,5-diglucoside 5-O-glucoside-6-O-hydroxycinnamoyltransferase | Caffeoyl-CoA + Delphinidin 3,5-diglucoside ⇌ CoA + Delphinidin 3-glucoside 5-caffoyl-glucoside + H+ | cytosol | - | HMPREF1331_RS13725 | -
HCCOAHCT: hydroxycinnamoyl-CoA:anthocyanidin 3,5-diglucoside 5-O-glucoside-6-O-hydroxycinnamoyltransferase | 4-coumaroyl-CoA(4-) + Pelargonidin 3,5-di-beta-D-glucoside ⇌ Pelargonidin 3-O-beta-D-glucoside 5-O-(6-coumaroyl-beta-D-glucoside) + CoA | cytosol | - | HMPREF1331_RS13725 | -
HCLCOAHCT: hydroxycinnamoyl-CoA:anthocyanidin 3,5-diglucoside 5-O-glucoside-6-O-hydroxycinnamoyltransferase | 4-coumaroyl-CoA(4-) + Delphinidin 3,5-diglucoside ⇌ Delphinidin 3-O-beta-D-glucoside 5-O-(6-coumaroyl-beta-D-glucoside) + CoA | cytosol | - | HMPREF1331_RS13725 | -
HCMLCOAHCLT: hydroxycinnamoyl-CoA:anthocyanidin 3,5-diglucoside 5-O-glucoside-6-O-hydroxycinnamoyltransferase | Caffeoyl-CoA + Cyanin ⇌ Cyanidin 3-glucoside 5-caffeoylglucoside + CoA + H+ | cytosol | - | HMPREF1331_RS13725 | -
HCMLCOAHCT: hydroxycinnamoyl-CoA:anthocyanidin 3,5-diglucoside 5-O-glucoside-6-O-hydroxycinnamoyltransferase | 4-coumaroyl-CoA(4-) + Cyanin ⇌ Cyanidin 3-O-beta-D-glucoside 5-O-(6-coumaroyl-beta-D-glucoside) + CoA | cytosol | - | HMPREF1331_RS13725 | -
MNDLTOR: (R)-mandelate:NAD+ 2-oxidoreductase | NAD+ + (R)-Mandelate ⇌ Benzoylformate + H+ + NADH | cytosol | - | WP_002382160.1 or HMPREF1331_RS10790 | -
RCTRNLOR: (R)-(+)-Citronellal:NAD+ Oxidoreductase | H2O + NAD+ + (R)-(+)-Citronellal ⇌ Citronellate + 2 H+ + NADH | cytosol | - | WP_002382160.1 or HMPREF1331_RS10790 | -
SCTRNLOR: (S)-(-)-Citronellal:NAD+ Oxidoreductase | H2O + NAD+ + (S)-3,7-Dimethyloct-6-enal ⇌ Citronellate + 2 H+ + NADH | cytosol | - | WP_002382160.1 or HMPREF1331_RS10790 | -
TMCOR: thiomorpholine-3-carboxylate:NADP+ 5,6-oxidoreductase | NADP+ + Thiomorpholine 3-carboxylate ⇌ 3,4-Dehydrothiomorpholine-3-carboxylate + H+ + NADPH | cytosol | - | WP_002357432.1 or WP_002382195.1 | -
TMRPNCOR: thiomorpholine-3-carboxylate:NAD+ 5,6-oxidoreductase | NAD+ + Thiomorpholine 3-carboxylate ⇌ 3,4-Dehydrothiomorpholine-3-carboxylate + H+ + NADH | cytosol | - | WP_002357432.1 or WP_002382195.1 | -
VXNTHNNI: violaxanthin-neoxanthin isomerase (epoxide-opening) | Violaxanthin ⇌ Neoxanthin | cytosol | - | WP_002355185.1 or WP_002416027.1 or WP_002359138.1 or HMPREF1331_RS16370 or WP_002382749.1 | -
VXTHNNXI: violaxanthin-neoxanthin isomerase (epoxide-opening) | 9-cis-Neoxanthin ⇌ 9-cis-Violaxanthin | cytosol | - | WP_002382749.1 or HMPREF1331_RS16370 or WP_002416027.1 or WP_002359138.1 or WP_002355185.1 | -

Genes: WP_002357569.1, HMPREF1331_RS11845, WP_000282655.1, HMPREF1331_RS07390, HMPREF1331_RS18195, HMPREF1331_RS13725, HMPREF1331_RS13085, WP_002287874.1, WP_002382160.1, HMPREF1331_RS10790, HMPREF1331_RS16410, WP_002391607.1, WP_002357432.1, WP_002382195.1, WP_002355185.1, WP_002416027.1, WP_002359138.1, HMPREF1331_RS16370, WP_002382749.1